AGORA2 Bacillus sp B jedd: Galactose metabolism
Organism: Bacillus sp B jedd
7 reactions and 11 genes.

1. b-galactosidase (LACZ), EC 3.2.1.23
   Water + Lactose → D-Galactose + D-glucose  (cytosol)
   Genes: BN1002_RS16780 or BN1002_RS16825

2. Galactokinase (GALK), EC 2.7.1.6
   ATP + D-Galactose → ADP + D-galactopyranose 1-phosphate + proton  (cytosol)
   Genes: BN1002_RS16145

3. Galactose-1-Phosphate Uridylyltransferase (GALT), EC 2.7.7.10, 2.7.7.64
   D-galactopyranose 1-phosphate + proton + UTP ⇌ Diphosphate + UDP-D-galactose(2-)  (cytosol)
   Genes: BN1002_RS16135

4. UDPglucose 4-Epimerase (UDPG4E), EC 5.1.3.2
   UDPglucose ⇌ UDP-D-galactose(2-)  (cytosol)
   Genes: BN1002_RS19385 or BN1002_RS19430 or BN1002_RS16140 or BN1002_RS19245

5. UDPglucose-Hexose-1-Phosphate Uridylyltransferase (UGLT), EC 2.7.7.12
   D-galactopyranose 1-phosphate + UDPglucose ⇌ D-Glucose 1-phosphate + UDP-D-galactose(2-)  (cytosol)
   Genes: BN1002_RS16135

6. UTP-Glucose-1-Phosphate Uridylyltransferase (GALU), EC 2.7.7.9
   D-Glucose 1-phosphate + proton + UTP ⇌ Diphosphate + UDPglucose  (cytosol)
   Genes: BN1002_RS19640

7. Tagatose-bisphosphate aldolase (TGBPA), EC 4.1.2.40
   D-Tagatose 1,6-biphosphate ⇌ Dihydroxyacetone phosphate + Glyceraldehyde 3-phosphate  (cytosol)
   Genes: BN1002_RS16810 or BN1002_RS16680

Genes: BN1002_RS16145, BN1002_RS16135, BN1002_RS19640, BN1002_RS16780, BN1002_RS16825, BN1002_RS16810, BN1002_RS16680, BN1002_RS19385, BN1002_RS19430, BN1002_RS16140, BN1002_RS19245